2702.179 (emmamglass/bacterialvaginosis_interactions): Alanine, aspartate and glutamate metabolism
Organism: Gardnerella vaginalis
12 reactions and 18 genes.
The model file names no subsystems; reactions are grouped by the subsystem or pathway that their identifiers have in BiGG, VMH, KEGG or MetaCyc, so a group may be only a fragment of its pathway.
Identifiers like gva:HMPREF0424_0819 are KEGG genes, often of other species, which seem to stand in for this genome's matching genes.

1. ALT, EC 2.6.1.2
   2-Oxoglutarate + L-Alanine <-> Pyruvate + L-Glutamate  (cytosol)
   Genes: gva:HMPREF0424_0819 or gva:HMPREF0424_1311

2. Glutamate-Ammonia Ligase, EC 6.3.1.2
   NH3 + ATP + L-Glutamate -> ADP + Phosphate + L-Glutamine + H+  (cytosol)
   Genes: gva:HMPREF0424_1112 or gva:HMPREF0424_1140

3. GOGAT, EC 1.4.1.13
   NADP + 2 L-Glutamate <-> NADPH + 2-Oxoglutarate + L-Glutamine + H+  (cytosol)
   Genes: mcg:GL4_3123 or dms:E8L03_11935

4. Glutamate Dehydrogenase 2, EC 1.4.1.3, 1.4.1.4
   H2O + NADP + L-Glutamate <-> NADPH + NH3 + 2-Oxoglutarate + H+  (cytosol)
   Genes: mcg:GL4_3123 or dms:E8L03_11935

5. 2-oxoglutarate-glutamate aminotransferase, EC 2.6.1.1
   2-Oxoglutarate + L-Aspartate <-> Oxaloacetate + L-Glutamate  (cytosol)
   Genes: gva:HMPREF0424_1220

6. Glucosamine--Fructose-6-Phosphate Aminotransferase (Isomerizing), EC 2.6.1.16
   L-Glutamine + D-fructose-6-phosphate <-> D-Glucosamine phosphate + L-Glutamate  (cytosol)
   Genes: gva:HMPREF0424_1065

7. AS, EC 6.3.5.4
   H2O + ATP + L-Aspartate + L-Glutamine -> L-Asparagine + PPi + AMP + L-Glutamate + 2 H+  (cytosol)
   Genes: mear:Mpt1_c03330 or gva:HMPREF0424_0474

8. ASNN, EC 3.5.1.1, 3.5.1.38
   H2O + L-Asparagine -> NH3 + L-Aspartate  (cytosol)
   Genes: frc:KX01_641

9. ARGSS, EC 6.3.4.5
   Citrulline + ATP + L-Aspartate -> L-Argininosuccinate + PPi + AMP + 2 H+  (cytosol)
   Genes: gva:HMPREF0424_0674

10. 2-(Nomega-L-arginino)succinate arginine-lyase (fumarate-forming), EC 4.3.2.1
   L-Argininosuccinate <-> L-Arginine + Fumarate  (cytosol)
   Genes: cbol:CGC65_22565 or gva:HMPREF0424_0675

11. Aspartate Racemase, EC 5.1.1.13
   L-Aspartate <-> D-Aspartate  (cytosol)
   Genes: gva:HMPREF0424_0465

12. GLUN, EC 3.5.1.2, 3.5.1.38, 6.3.5.4
   H2O + L-Glutamine -> NH3 + L-Glutamate  (cytosol)
   Genes: gva:HMPREF0424_0917 or gva:HMPREF0424_0918 or haxi:HAALTHF_04080n

Genes: gva:HMPREF0424_0819, gva:HMPREF0424_1311, gva:HMPREF0424_1112, gva:HMPREF0424_1140, mcg:GL4_3123, dms:E8L03_11935, mear:Mpt1_c03330, gva:HMPREF0424_0474, frc:KX01_641, gva:HMPREF0424_1220, gva:HMPREF0424_1065, gva:HMPREF0424_0674, cbol:CGC65_22565, gva:HMPREF0424_0675, gva:HMPREF0424_0465, gva:HMPREF0424_0917, gva:HMPREF0424_0918, haxi:HAALTHF_04080n